A KEGG organism pathway
Organism: Thalassospira tepidiphila (Prokaryotes > Bacteria > Alphaproteobacteria > Thalassospira)
The steps and any description are KEGG's general ones. This genome's genes are matched to them by orthology.
Only part of this genome's gene assignments is listed here.

[Reactions]
- Sulfate => Adenylyl sulfate. ATP + Sulfate <=> Diphosphate + Adenylyl sulfate (R00529, EC 2.7.7.4). Catalysed by sulfate adenylyltransferase subunit 2: cysD (MACH01_11130).
- 3'-Phosphoadenylyl sulfate => Sulfite. Thioredoxin + 3'-Phosphoadenylyl sulfate <=> Thioredoxin disulfide + Sulfite + Adenosine 3',5'-bisphosphate (R02021, EC 1.8.4.8). Catalysed by phosphoadenosine phosphosulfate reductase: cysH (MACH01_06880).
- Thiosulfate => Sulfate. Thiosulfate + 5 H2O + 8 Ferricytochrome c <=> 2 Sulfate + 8 Ferrocytochrome c + 10 H+ (R10151). Catalysed by L-cysteine S-thiosulfotransferase: soxA_1 (MACH01_17110); L-cysteine S-thiosulfotransferase: soxX (MACH01_17080); S-sulfosulfanyl-L-cysteine sulfohydrolase: soxB_1 (MACH01_17120); sulfane dehydrogenase subunit SoxC: soxC (MACH01_17130); sulfur-oxidizing protein SoxY: soxY (MACH01_17090); sulfur-oxidizing protein SoxZ: soxZ (MACH01_17100).
- Hydrogen sulfide => Sulfur. Hydrogen sulfide + 2 Ferricytochrome c <=> Sulfur + 2 Ferrocytochrome c + 2 H+ (R09499, EC 1.8.2.3). Catalysed by sulfide dehydrogenase [flavocytochrome c] flavoprotein chain: fccB-2 (MACH01_17160).
- Hydrogen sulfide => L-Cysteine. O-Acetyl-L-serine + Hydrogen sulfide <=> L-Cysteine + Acetate (R00897, EC 2.5.1.47). Catalysed by cysteine synthase: cysK2 (MACH01_19920).

The pathway described above: Sulfur cycle - Thalassospira tepidiphila
KEGG pathway ttb01320
Class: Pathway map

[Modules complete in this genome]
- Cysteine biosynthesis, serine => cysteine (M00021)
- Sulfur oxidation, SOX system, thiosulfate => sulfate (M00595)
